Amino sugar and nucleotide sugar metabolism - Rhodococcus sp. BH4
KEGG pathway rhbh00520
Organism: Rhodococcus sp. BH4 (Prokaryotes > Bacteria > Actinomycetota > Rhodococcus)
Genes are placed on KEGG's reference pathway by orthology. The organism may not use every step.
Only part of this genome's gene assignments is listed here.
Class: Metabolism > Glycan biosynthesis and metabolism

## UDP-MurNAc biosynthesis, Fru-6P => UDP-MurNAc (module M00995, complete in this genome)
Step 1: D-Fructose 6-phosphate => D-Glucosamine 6-phosphate. Reaction R00768.
Step 2: D-Glucosamine 6-phosphate <=> alpha-D-Glucosamine 1-phosphate. Reaction R02060.
Step 3: alpha-D-Glucosamine 1-phosphate => N-Acetyl-alpha-D-glucosamine 1-phosphate. Acetyl-CoA + alpha-D-Glucosamine 1-phosphate <=> CoA + N-Acetyl-alpha-D-glucosamine 1-phosphate (R05332, EC 2.3.1.157). Catalysed by bifunctional UDP-N-acetylglucosamine pyrophosphorylase / glucosamine-1-phosphate N-acetyltransferase: glmU (A0W34_20650).
Step 4: N-Acetyl-alpha-D-glucosamine 1-phosphate => UDP-N-acetyl-alpha-D-glucosamine. UTP + N-Acetyl-alpha-D-glucosamine 1-phosphate <=> Diphosphate + UDP-N-acetyl-alpha-D-glucosamine (R00416, EC 2.7.7.23). Catalysed by bifunctional UDP-N-acetylglucosamine pyrophosphorylase / glucosamine-1-phosphate N-acetyltransferase: glmU.
Step 5: UDP-N-acetyl-alpha-D-glucosamine => UDP-N-acetyl-3-(1-carboxyvinyl)-D-glucosamine. Reaction R00660.
Step 6: UDP-N-acetyl-3-(1-carboxyvinyl)-D-glucosamine => UDP-N-acetylmuramate. UDP-N-acetylmuramate + NAD+ <=> UDP-N-acetyl-3-(1-carboxyvinyl)-D-glucosamine + NADH + H+ (R03191, EC 1.3.1.98). Catalysed by UDP-N-acetylmuramate dehydrogenase: murB (A0W34_07890). Alternatively: UDP-N-acetylmuramate + NADP+ <=> UDP-N-acetyl-3-(1-carboxyvinyl)-D-glucosamine + NADPH + H+ (R03192, EC 1.3.1.98). Catalysed by UDP-N-acetylmuramate dehydrogenase: murB.

## Further reactions
alpha-D-Glucose 6-phosphate <=> D-Glucose 1-phosphate. D-Glucose 1-phosphate <=> alpha-D-Glucose 6-phosphate (R00959, EC 5.4.2.2). Catalysed by phosphoglucomutase: A0W34_11210.
D-Mannose 1-phosphate <=> GDP-mannose. GTP + D-Mannose 1-phosphate <=> Diphosphate + GDP-mannose (R00885, EC 2.7.7.13). Catalysed by mannose-1-phosphate guanylyltransferase: A0W34_10600.
UDP-glucose <=> UDP-alpha-D-galactose (R00291, EC 5.1.3.2). Catalysed by UDP-glucose 4-epimerase: A0W34_14885.
N-Acetyl-D-glucosamine => N-Acetyl-D-glucosamine 6-phosphate. Protein N(pi)-phospho-L-histidine + N-Acetyl-D-glucosamine <=> Protein histidine + N-Acetyl-D-glucosamine 6-phosphate (R05199, EC 2.7.1.193). Catalysed by sugar PTS system EIIA component: A0W34_18930; N-acetylglucosamine PTS system EIICBA or EIICB component: A0W34_18920.
N-Acetylmuramate => N-Acetylmuramic acid 6-phosphate. N-Acetylmuramate + Protein N(pi)-phospho-L-histidine <=> N-Acetylmuramic acid 6-phosphate + Protein histidine (R08559, EC 2.7.1.192). Catalysed by sugar PTS system EIIA component: A0W34_18930.
D-Glucose 1-phosphate <=> ADP-glucose. ATP + D-Glucose 1-phosphate <=> Diphosphate + ADP-glucose (R00948, EC 2.7.7.27). Catalysed by glucose-1-phosphate adenylyltransferase: A0W34_19905.
D-Glucose => alpha-D-Glucose 6-phosphate. Protein N(pi)-phospho-L-histidine + D-Glucose <=> Protein histidine + alpha-D-Glucose 6-phosphate (R02738, EC 2.7.1.199). Catalysed by sugar PTS system EIIA component: A0W34_18930.

## Modules complete in this genome
UDP-Glc biosynthesis, Glc => UDP-Glc (M00549)
UDP-GlcNAc biosynthesis, prokaryotes, Fru-6P => UDP-GlcNAc (M00909)
UDP-MurNAc biosynthesis, Fru-6P => UDP-MurNAc (M00995)
UDP-Galf biosynthesis, UDP-Glc => UDP-Galf (M01004)
GDP-Man biosynthesis, Fru-6P => GDP-Man (M01000)
